Community_model_SEED_model (cshenry/fba_tools): Nitrogen metabolism
Organism: an organism or community that the file does not name
11 reactions and 17 genes.
The model file names no subsystems; reactions are grouped by the subsystem or pathway that their identifiers have in BiGG, VMH, KEGG or MetaCyc, so a group may be only a fragment of its pathway.

1. nitric oxide oxidized azurin oxidoreductase c1 (rxn05890_c1), EC 1.7.2.1
   H2O + NO + Oxidized azurin ⇌ 2 H+ + Nitrite + Reduced azurin  (cytosol_1)
   Genes: CCESR16_IDBA.bin.002.genome.CDS.3718

2. ammonium-hydroxide:NADP+ oxidoreductase (rxn00568_c1), EC 1.6.6.-, 1.7.1.15, 1.7.1.4
   3 NADH + 5 H+ + Nitrite → 2 H2O + 3 NAD + NH3  (cytosol_1)
   Genes: (CCESR16_IDBA.bin.002.genome.CDS.2599 or CCESR16_IDBA.bin.002.genome.CDS.2615) and CCESR16_IDBA.bin.002.genome.CDS.2587 and CCESR16_IDBA.bin.002.genome.CDS.2588

3. nitrite NADP plus oxidoreductase c1 (rxn00572_c1), EC 1.7.1.2, 1.7.1.3
   H2O + NADP + Nitrite ⇌ NADPH + H+ + Nitrate  (cytosol_1)
   Genes: CCESR16_IDBA.bin.002.genome.CDS.3564

4. Nitrite reductase NADPH c1 (rxn00569_c1), EC 1.7.1.4
   3 NADPH + 5 H+ + Nitrite → 2 H2O + 3 NADP + NH3  (cytosol_1)
   Genes: CCESR16_IDBA.bin.002.genome.CDS.2587 or CCESR16_IDBA.bin.002.genome.CDS.2588

5. carbonate hydro lyase carbon dioxide forming c1 (rxn00102_c1), EC 4.2.1.1
   H+ + H2CO3 ⇌ H2O + CO2  (cytosol_1)
   Genes: CCESR16_IDBA.bin.002.genome.CDS.2717 or CCESR16_IDBA.bin.002.genome.CDS.2718

6. ammonium-hydroxide:NADP+ oxidoreductase (rxn00568_c2), EC 1.6.6.-, 1.7.1.15, 1.7.1.4
   3 NADH + 5 H+ + Nitrite → 2 H2O + 3 NAD + NH3  (cytosol_2)
   Genes: (CCESR16_IDBA.bin.001.genome.CDS.6187 or CCESR16_IDBA.bin.001.genome.CDS.6546) and CCESR16_IDBA.bin.001.genome.CDS.6185 and (CCESR16_IDBA.bin.001.genome.CDS.6547 or CCESR16_IDBA.bin.001.genome.CDS.6186)

7. carbonate hydro lyase carbon dioxide forming c2 (rxn00102_c2), EC 4.2.1.1
   H+ + H2CO3 ⇌ H2O + CO2  (cytosol_2)
   Genes: CCESR16_IDBA.bin.001.genome.CDS.6567 or CCESR16_IDBA.bin.001.genome.CDS.2664

8. nitrite NADP plus oxidoreductase c2 (rxn00572_c2), EC 1.7.1.2, 1.7.1.3
   H2O + NADP + Nitrite ⇌ NADPH + H+ + Nitrate  (cytosol_2)
   Genes: CCESR16_IDBA.bin.001.genome.CDS.5976

9. Nitrite reductase NADPH c2 (rxn00569_c2), EC 1.7.1.4
   3 NADPH + 5 H+ + Nitrite → 2 H2O + 3 NADP + NH3  (cytosol_2)
   Genes: (CCESR16_IDBA.bin.001.genome.CDS.6546 or CCESR16_IDBA.bin.001.genome.CDS.6187) or (CCESR16_IDBA.bin.001.genome.CDS.6186 or CCESR16_IDBA.bin.001.genome.CDS.6547)

10. Cyanate C N lyase c2 (rxn02529_c2), EC 4.2.1.104
   H+ + H2CO3 + Cyanate ⇌ CO2 + Carbamate  (cytosol_2)
   Genes: CCESR16_IDBA.bin.001.genome.CDS.3503

11. carbamate hydro lyase c2 (rxn05064_c2), EC 3.5.1.110, 4.2.1.104
   2 H+ + Carbamate ⇌ CO2 + NH3  (cytosol_2)
   Genes: CCESR16_IDBA.bin.001.genome.CDS.3503